One subsystem of SRR9222209.asm1 (Gibbons-Lab/2021_microbiome_course_data), a genome-scale metabolic model of an organism or community that the file does not name: 3 reactions and 3 genes.
The model file names no subsystems; reactions are grouped by the subsystem or pathway that their identifiers have in BiGG, VMH, KEGG or MetaCyc, so a group may be only a fragment of its pathway.

reaction | equation | compartment | EC | gene rule | PMID
FRD5 | Fumarate + Menaquinol 6 => Menaquinone 6 + Succinate | cytosol | 1.3.99.1 | - | -
Pyruvate carboxylase | ATP + Bicarbonate + Pyruvate => ADP + H+ + Oxaloacetate + Phosphate | cytosol | 6.4.1.1 | k141_105_40 | -
Pyruvate dehydrogenase (dihydrolipoamide dehydrogenase) reversible | Dihydrolipoamide + NAD+ => H+ + Lipoamide + NADH | cytosol | 1.8.1.4 | k141_119_4 or k141_73_4 | -

Genes: k141_105_40, k141_119_4, k141_73_4

Subsystem: TCA cycle